fatty acid biosynthesis initiation (type I) in an organism or community that the file does not name
Subsystem of bin_038 (David-Lee86/min-com-choc), a genome-scale metabolic model of an organism or community that the file does not name. It holds 3 reactions and 5 genes.

1. fatty acid synthase (RXN66-610)
   a holo-[acyl carrier protein] domain within a fatty acid synthase + acetyl-CoA => an acetyl-[acp domain within a fatty acid synthase] + CoA  (cytosol)
   Genes: (bin_038_contig2_197519_197953_+) or (bin_038_contig2_195765_196559_+) or (bin_038_contig2_197883_198254_+) or (bin_038_contig2_196576_197508_+) or (bin_038_contig2_198730_199971_+)

2. fatty acid synthase (RXN66-613)
   malonyl-CoA + an acetyl-[acp domain within a fatty acid synthase] + H+ => an acetoacetyl-[acp domain within a fatty acid synthase] + CoA + CO2  (cytosol)
   Genes: (bin_038_contig2_197519_197953_+) or (bin_038_contig2_195765_196559_+) or (bin_038_contig2_197883_198254_+) or (bin_038_contig2_196576_197508_+) or (bin_038_contig2_198730_199971_+)

3. Acetyl-CoA:carbon-dioxide ligase (ADP-forming) (ACETYL-COA-CARBOXYLTRANSFER-RXN)
   ATP + acetyl-CoA + hydrogencarbonate => ADP + phosphate + malonyl-CoA + H+  (cytosol)

Genes: bin_038_contig2_197519_197953_+, bin_038_contig2_195765_196559_+, bin_038_contig2_197883_198254_+, bin_038_contig2_196576_197508_+, bin_038_contig2_198730_199971_+